One subsystem of Aliivibrio_sp_S50_bc45_testmultiplegenomes (TheMEMOLab/SalmonMicrobialGenomeAtlas_SMGA), a genome-scale metabolic model of an organism or community that the file does not name: 22 reactions and 10 genes.

1. 2-acyl-glycerophospho-ethanolamine acyltransferase (n-C18:1)
   2-Acyl-sn-glycero-3-phosphoethanolamine (n-C18:1) + ATP + octadecenoate (n-C18:1) => AMP + phosphatidylethanolamine (dioctadec-11-enoyl, n-C18:1) + Diphosphate  (cytosol)
   Genes: Aliivibrio_sp._S50_bc45__testmultiplegenomes.RAST.CDS.2372

2. 2-acyl-glycerophospho-glycerol acyltransferase (n-C16:1)
   2-Acyl-sn-glycero-3-phosphoglycerol (n-C16:1) + ATP + Hexadecenoate (n-C16:1) => AMP + Phosphatidylglycerol (dihexadec-9-enoyl, n-C16:1) + Diphosphate  (cytosol)
   Genes: Aliivibrio_sp._S50_bc45__testmultiplegenomes.RAST.CDS.2372

3. 2-acyl-glycerophospho-glycerol acyltransferase (n-C18:1)
   2-Acyl-sn-glycero-3-phosphoglycerol (n-C18:1) + ATP + octadecenoate (n-C18:1) => AMP + Phosphatidylglycerol (dioctadec-11-enoyl, n-C18:1) + Diphosphate  (cytosol)
   Genes: Aliivibrio_sp._S50_bc45__testmultiplegenomes.RAST.CDS.2372

4. acetyl-CoA C-acyltransferase (butanoyl-CoA) (r), EC 2.3.1.16, 2.3.1.9
   Acetyl-CoA + Butanoyl-CoA <=> 3-Oxohexanoyl-CoA + CoA  (cytosol)
   Genes: Aliivibrio_sp._S50_bc45__testmultiplegenomes.RAST.CDS.2520 or Aliivibrio_sp._S50_bc45__testmultiplegenomes.RAST.CDS.557

5. acetyl-CoA C-acyltransferase (hexanoyl-CoA) (r), EC 2.3.1.9
   Acetyl-CoA + Hexanoyl-CoA (n-C6:0CoA) <=> 3-Oxooctanoyl-CoA + CoA  (cytosol)
   Genes: Aliivibrio_sp._S50_bc45__testmultiplegenomes.RAST.CDS.2520 or Aliivibrio_sp._S50_bc45__testmultiplegenomes.RAST.CDS.557

6. acetyl-CoA C-acyltransferase (octanoyl-CoA) (r), EC 2.3.1.16, 2.3.1.9
   Acetyl-CoA + Octanoyl-CoA (n-C8:0CoA) <=> 3-Oxodecanoyl-CoA + CoA  (cytosol)
   Genes: (Aliivibrio_sp._S50_bc45__testmultiplegenomes.RAST.CDS.557 or Aliivibrio_sp._S50_bc45__testmultiplegenomes.RAST.CDS.2520) or (Aliivibrio_sp._S50_bc45__testmultiplegenomes.RAST.CDS.2520 or Aliivibrio_sp._S50_bc45__testmultiplegenomes.RAST.CDS.557)

7. acetyl-CoA C-acyltransferase (decanoyl-CoA) (r), EC 2.3.1.9
   Acetyl-CoA + Decanoyl-CoA (n-C10:0CoA) <=> 3-Oxododecanoyl-CoA + CoA  (cytosol)
   Genes: (Aliivibrio_sp._S50_bc45__testmultiplegenomes.RAST.CDS.2520 or Aliivibrio_sp._S50_bc45__testmultiplegenomes.RAST.CDS.557) or (Aliivibrio_sp._S50_bc45__testmultiplegenomes.RAST.CDS.2520 or Aliivibrio_sp._S50_bc45__testmultiplegenomes.RAST.CDS.557)

8. acetyl-CoA C-acyltransferase (dodecanoyl-CoA) (r), EC 2.3.1.16, 2.3.1.9
   Acetyl-CoA + Dodecanoyl-CoA (n-C12:0CoA) <=> 3-Oxotetradecanoyl-CoA + CoA  (cytosol)
   Genes: (Aliivibrio_sp._S50_bc45__testmultiplegenomes.RAST.CDS.2520 or Aliivibrio_sp._S50_bc45__testmultiplegenomes.RAST.CDS.557) or (Aliivibrio_sp._S50_bc45__testmultiplegenomes.RAST.CDS.557 or Aliivibrio_sp._S50_bc45__testmultiplegenomes.RAST.CDS.2520)

9. acetyl-CoA C-acyltransferase (tetradecanoyl-CoA) (r), EC 2.3.1.155, 2.3.1.16, 2.3.1.9
   Acetyl-CoA + Tetradecanoyl-CoA (n-C14:0CoA) <=> 3-oxopalmitoyl-CoA(4-) + CoA  (cytosol)
   Genes: Aliivibrio_sp._S50_bc45__testmultiplegenomes.RAST.CDS.557 or Aliivibrio_sp._S50_bc45__testmultiplegenomes.RAST.CDS.2520

10. Acetyl Coenzyme A Carboxylase, EC 6.4.1.2
   Acetyl-CoA + ATP + Bicarbonate => ADP + H+ + Malonyl-CoA + phosphate  (cytosol)
   Genes: Aliivibrio_sp._S50_bc45__testmultiplegenomes.RAST.CDS.2667 or Aliivibrio_sp._S50_bc45__testmultiplegenomes.RAST.CDS.2400

11. Malonyl Coenzyme A-Acp Transacylase, EC 2.3.1.-, 2.3.1.0, 2.3.1.39
   acyl carrier protein + Malonyl-CoA <=> CoA + Malonyl-[acyl-carrier protein]  (cytosol)
   Genes: (Aliivibrio_sp._S50_bc45__testmultiplegenomes.RAST.CDS.1389 or Aliivibrio_sp._S50_bc45__testmultiplegenomes.RAST.CDS.2443 or Aliivibrio_sp._S50_bc45__testmultiplegenomes.RAST.CDS.1390) or Aliivibrio_sp._S50_bc45__testmultiplegenomes.RAST.CDS.2445

12. Acetyl Coenzyme A Acp Transacylase, EC 2.3.1.-, 2.3.1.179, 2.3.1.180
   acyl carrier protein + Acetyl-CoA <=> Acetyl-ACP + CoA  (cytosol)
   Genes: Aliivibrio_sp._S50_bc45__testmultiplegenomes.RAST.CDS.1389 or Aliivibrio_sp._S50_bc45__testmultiplegenomes.RAST.CDS.1390 or Aliivibrio_sp._S50_bc45__testmultiplegenomes.RAST.CDS.2443

13. fatty-acid-CoA thioesterase (dodecanoate), EC 3.1.2.2
   Dodecanoyl-CoA (n-C12:0CoA) + H2O => CoA + laurate + H+  (cytosol)
   Genes: Aliivibrio_sp._S50_bc45__testmultiplegenomes.RAST.CDS.2227

14. fatty-acid-CoA thioesterase (tetradecenoate)
   H2O + Tetradecenoyl-CoA (n-C14:1CoA) => CoA + H+ + tetradecenoate (n-C14:1)  (cytosol)
   Genes: Aliivibrio_sp._S50_bc45__testmultiplegenomes.RAST.CDS.2227

15. 2-acyl-glycerophospho-ethanolamine acyltransferase (n-C14:1)
   2-Acyl-sn-glycero-3-phosphoethanolamine (n-C14:1) + ATP + tetradecenoate (n-C14:1) => AMP + phosphatidylethanolamine (ditetradec-7-enoyl, n-C14:1) + Diphosphate  (cytosol)
   Genes: Aliivibrio_sp._S50_bc45__testmultiplegenomes.RAST.CDS.2372

16. fatty-acid-CoA thioesterase (hexadecanoate), EC 3.1.2.2, 3.1.2.22
   H2O + Palmitoyl-CoA (n-C16:0CoA) => CoA + H+ + Hexadecanoate (n-C16:0)  (cytosol)
   Genes: Aliivibrio_sp._S50_bc45__testmultiplegenomes.RAST.CDS.2227

17. 2-acyl-glycerophospho-ethanolamine acyltransferase (n-C16:0), EC 2.3.1.40
   2-Acyl-sn-glycero-3-phosphoethanolamine (n-C16:0) + ATP + Hexadecanoate (n-C16:0) => AMP + phosphatidylethanolamine (dihexadecanoyl, n-C16:0) + Diphosphate  (cytosol)
   Genes: Aliivibrio_sp._S50_bc45__testmultiplegenomes.RAST.CDS.2372

18. 2-acyl-glycerophospho-glycerol acyltransferase (n-C16:0)
   2-Acyl-sn-glycero-3-phosphoglycerol (n-C16:0) + ATP + Hexadecanoate (n-C16:0) => AMP + Phosphatidylglycerol (dihexadecanoyl, n-C16:0) + Diphosphate  (cytosol)
   Genes: Aliivibrio_sp._S50_bc45__testmultiplegenomes.RAST.CDS.2372

19. fatty-acid-CoA thioesterase (octadecanoate), EC 3.1.2.2
   H2O + Stearoyl-CoA (n-C18:0CoA) => CoA + H+ + octadecanoate (n-C18:0)  (cytosol)
   Genes: Aliivibrio_sp._S50_bc45__testmultiplegenomes.RAST.CDS.2227

20. 2-acyl-glycerophospho-ethanolamine acyltransferase (n-C18:0), EC 2.3.1.40
   2-Acyl-sn-glycero-3-phosphoethanolamine (n-C18:0) + ATP + octadecanoate (n-C18:0) => AMP + phosphatidylethanolamine (dioctadecanoyl, n-C18:0) + Diphosphate  (cytosol)
   Genes: Aliivibrio_sp._S50_bc45__testmultiplegenomes.RAST.CDS.2372

21. 2-acyl-glycerophospho-glycerol acyltransferase (n-C18:0)
   2-Acyl-sn-glycero-3-phosphoglycerol (n-C18:0) + ATP + octadecanoate (n-C18:0) => AMP + Phosphatidylglycerol (dioctadecanoyl, n-C18:0) + Diphosphate  (cytosol)
   Genes: Aliivibrio_sp._S50_bc45__testmultiplegenomes.RAST.CDS.2372

22. fatty-acid-CoA thioesterase (tetradecanoate)
   H2O + Tetradecanoyl-CoA (n-C14:0CoA) => CoA + H+ + tetradecanoate (n-C14:0)  (cytosol)
   Genes: Aliivibrio_sp._S50_bc45__testmultiplegenomes.RAST.CDS.2227

Subsystem: Fatty acid oxidation